One subsystem of Generated by homology with MetaCyc database (JunGeng/Microbiota-D3), a genome-scale metabolic model of Fusobacterium periodonticum: 8 reactions and 8 genes.

1. 2,3-bisphosphoglycerate-dependent phosphoglycerate mutase, EC 5.4.2.11
   2-phospho-D-glycerate ⇌ 3-phospho-D-glycerate  (system)
   Genes: WP_005967824.1

2. phosphoglycerate kinase;3-phosphoglycerate kinase, EC 2.7.2.3
   ATP + 3-phospho-D-glycerate ⇌ ADP + 3-phospho-D-glyceroyl-phosphate  (system)
   Genes: WP_008794624.1 or WP_008794806.1

3. glyceraldehyde-3-phosphate dehydrogenase;NAD-dependent glyceraldehyde-3-phosphate dehydrogenase;NAD+-dependent glyceraldehyde-3-phosphate dehydrogenase;glyceraldehyde 3-phosphate dehydrogenase, EC 1.2.1.12
   D-glyceraldehyde 3-phosphate + NAD+ + phosphate ⇌ 3-phospho-D-glyceroyl-phosphate + NADH + H+  (system)
   Genes: WP_005967316.1

4. enolase;phosphoglycerate enolase;phosphopyruvate hydratase, EC 4.2.1.11
   2-phospho-D-glycerate ⇌ phosphoenolpyruvate + H2O  (system)
   Genes: WP_005966332.1

5. pyruvate kinase, EC 2.7.1.40
   ADP + phosphoenolpyruvate + H+ → ATP + pyruvate  (system)
   Genes: WP_081928111.1

6. triose phosphate isomerase;D-glyceraldehyde-3-phosphate aldose-ketose-isomerase;triosephosphate isomerase;triose-phosphate isomerase, EC 5.3.1.1
   D-glyceraldehyde 3-phosphate ⇌ glycerone phosphate  (system)
   Genes: WP_008794806.1

7. fructose-1,6-bisphosphatase;fructose 1,6-bisphosphatase;fructose-1,6-biphosphate phosphatase, EC 3.1.3.11
   beta-D-fructose 1,6-bisphosphate + H2O → beta-D-fructofuranose 6-phosphate + phosphate  (system)
   Genes: WP_008793447.1

8. 6-phosphofructokinase;6-phosphofructose kinase, EC 2.7.1.11
   ATP + beta-D-fructofuranose 6-phosphate → ADP + beta-D-fructose 1,6-bisphosphate + H+  (system)
   Genes: WP_008794465.1

Subsystem: glycolysis II (from fructose 6-phosphate)